One subsystem of 645464.3 (emmamglass/PATHGENN), a genome-scale metabolic model of Campylobacter jejuni subsp. jejuni M1: 23 reactions and 20 genes.
The model file names no subsystems; reactions are grouped by the subsystem or pathway that their identifiers have in BiGG, VMH, KEGG or MetaCyc, so a group may be only a fragment of its pathway.
Identifiers like cju:C8J_0931 are KEGG genes, often of other species, which seem to stand in for this genome's matching genes.

reaction | equation | compartment | EC | gene rule | PMID
Carbamoyl-phosphate:L-ornithine carbamoyltransferase | Ornithine + Carbamoylphosphate → Citrulline + Phosphate + H+ | cytosol | 2.1.3.3 | cju:C8J_0931 | -
1-pyrroline-5-carboxylate reductase | L-Proline + NADP ⇌ 1-Pyrroline-5-carboxylate + NADPH + 2 H+ | cytosol | 1.5.1.2 | cjv:MTVDSCj20_1080 | -
1-pyrroline-5-carboxylate reductase | NAD + L-Proline ⇌ NADH + 2 H+ + 1-Pyrroline-5-carboxylate | cytosol | 1.5.1.2 | cjv:MTVDSCj20_1080 | -
HPROa | trans-4-Hydroxy-L-proline + NAD ⇌ 3-Hydroxy-L-1-pyrroline-5-carboxylate + NADH + 2 H+ | cytosol | 1.5.1.2 | cjv:MTVDSCj20_1080 | -
L-hydroxyproline dehydrogenase (NADP) | NADP + trans-4-Hydroxy-L-proline ⇌ NADPH + 2 H+ + 3-Hydroxy-L-1-pyrroline-5-carboxylate | cytosol | 1.5.1.2 | cjv:MTVDSCj20_1080 | -
ARGDC | L-Arginine + H+ ⇌ Agmatine + CO2 | cytosol | 4.1.1.19 | cju:C8J_0715 | -
AGMATINE-DEIMINASE-RXN | H2O + Agmatine → NH3 + N-Carbamoylputrescine | cytosol | 3.5.3.12 | cju:C8J_0892 | -
N-Carbamoylputrescine amidohydrolase | N-Carbamoylputrescine + H2O + 2 H+ → Putrescine + CO2 + NH3 | cytosol | 3.5.1.53 | cju:C8J_0890 | -
Acetyl-Coa:Putrescine N-Acetyltransferase | Acetyl-CoA + Putrescine → N-Acetylputrescine + CoA + H+ | cytosol | 2.3.1.57 | fnu:FN1057 | -
2-N-acetyl-L-ornithine:2-oxoglutarate 5-aminotransferase | N-Acetylornithine + 2-Oxoglutarate ⇌ 2-Acetamido-5-oxopentanoate + L-Glutamate | cytosol | 2.6.1.11 | cjv:MTVDSCj20_0205 | -
ATP-L-glutamate 5-phosphotransferase | ATP + L-Glutamate ⇌ ADP + L-Glutamyl 5-phosphate | cytosol | 2.7.2.11 | cje:Cj0097 | -
Glutamate-5-Semialdehyde Dehydrogenase, Glyoxysome | L-Glutamyl 5-phosphate + NADPH + H+ → L-Glutamate5-semialdehyde + NADP + Phosphate | cytosol | 1.2.1.41 | cju:C8J_0519 | -
L-Glutamate 5-semialdehyde:NAD+ oxidoreductase | H2O + NAD + L-Glutamate5-semialdehyde ⇌ NADH + L-Glutamate + 2 H+ | cytosol | 1.2.1.88, 1.5.1.12 | cju:C8J_1406 | -
Amino-Acid N-Acetyltransferase | Acetyl-CoA + L-Glutamate → CoA + H+ + N-Acetyl-L-glutamate | cytosol | 2.3.1.1 | cjj:CJJ81176_0250 | -
ACETYLGLUTKIN-RXN | N-Acetyl-L-glutamate + ATP ⇌ ADP + n-acetylglutamyl-phosphate | cytosol | 2.7.2.8 | cju:C8J_0204 | -
N-Acetyl-G-Glutamyl-Phosphate Reductase, Irreversible, Mitochondrial | n-acetylglutamyl-phosphate + NADPH + H+ ⇌ NADP + Phosphate + 2-Acetamido-5-oxopentanoate | cytosol | 1.2.1.38 | cju:C8J_0202 | -
L-erythro-4-Hydroxyglutamate:2-oxoglutarate aminotransferase | (2S,4R)-2-amino-4-hydroxypentanedioate + 2-Oxoglutarate ⇌ (2R)-2-hydroxy-4-oxopentanedioate + L-Glutamate | cytosol | 2.6.1.1, 2.6.1.23 | cju:C8J_0713 | -
L-erythro-4-Hydroxyglutamate:NAD+ oxidoreductase | 4-Hydroxy-L-glutamate + NADH + 2 H+ ⇌ L-4-Hydroxyglutamatesemialdehyde + H2O + NAD | cytosol | 1.5.1.12, 1.5.99.8 | cju:C8J_1406 | -
carboxyspermidine carboxy-lyase (spermidine-forming) | (2S)-2-amino-5-[(3-aminopropyl)amino]pentanoate + H+ → Spermidine + CO2 | cytosol | 4.1.1.-, 4.1.1.96 | cju:C8J_1418 | -
carboxynorspermidine carboxy-lyase (norspermidine-forming) | (2S)-2-amino-4-[(3-aminopropyl)amino]butanoate + H+ → Bis(3-aminopropyl)amine + CO2 | cytosol | 4.1.1.-, 4.1.1.96 | cju:C8J_1418 | -
Urea-1-carboxylate amidohydrolase | Allophanate + H2O + 3 H+ → 2 CO2 + 2 NH3 | cytosol | 3.5.1.54 | rru:Rru_A1505 or acb:A1S_1269 | -
4-Guanidinobutanamide amidohydrolase | 4-Guanidinobutanamide + H2O → 4-Guanidinobutanoate + NH3 | cytosol | 3.5.1.4 | vei:Veis_0353 or lagg:B0E33_10030 | -
Proline Racemase | L-Proline → D-Proline | cytosol | 5.1.1.4 | hdi:HDIA_0807 | -

Genes: cju:C8J_0931, cju:C8J_0519, cjv:MTVDSCj20_1080, cju:C8J_0715, cje:Cj0097, cjv:MTVDSCj20_0205, cju:C8J_0890, cju:C8J_1406, cju:C8J_0892, cju:C8J_1418, fnu:FN1057, cju:C8J_0202, cju:C8J_0204, rru:Rru_A1505, acb:A1S_1269, cjj:CJJ81176_0250, vei:Veis_0353, lagg:B0E33_10030, hdi:HDIA_0807, cju:C8J_0713

Subsystem: Arginine and proline metabolism